Pathway: Microbial metabolism in diverse environments - Sporosarcina sp. P33 (part 1 of 2)
KEGG pathway spor01120
Organism: Sporosarcina sp. P33 (Prokaryotes > Bacteria > Bacilli > Sporosarcina)
Derived from the reference map by orthology, which does not show that the pathway is active here.
Class: Pathway map

## Ectoine biosynthesis, aspartate => ectoine (module M00033, complete in this genome)
(1) L-Aspartate <=> 4-Phospho-L-aspartate. ATP + L-Aspartate <=> ADP + 4-Phospho-L-aspartate (R00480, EC 2.7.2.4). Catalysed by aspartate kinase: SporoP33_09335, SporoP33_13705.
(2) 4-Phospho-L-aspartate <=> L-Aspartate 4-semialdehyde. L-Aspartate 4-semialdehyde + Orthophosphate + NADP+ <=> 4-Phospho-L-aspartate + NADPH + H+ (R02291, EC 1.2.1.11). Catalysed by aspartate-semialdehyde dehydrogenase: SporoP33_14535.
(3) L-Aspartate 4-semialdehyde <=> L-2,4-Diaminobutanoate. L-Glutamate + L-Aspartate 4-semialdehyde <=> 2-Oxoglutarate + L-2,4-Diaminobutanoate (R06977, EC 2.6.1.76). Catalysed by diaminobutyrate-2-oxoglutarate transaminase: SporoP33_10415.
(4) L-2,4-Diaminobutanoate <=> N(gamma)-Acetyldiaminobutyrate. L-2,4-Diaminobutanoate + Acetyl-CoA <=> N(gamma)-Acetyldiaminobutyrate + CoA (R06978, EC 2.3.1.178). Catalysed by L-2,4-diaminobutyric acid acetyltransferase: SporoP33_10410.
(5) N(gamma)-Acetyldiaminobutyrate <=> Ectoine. N(gamma)-Acetyldiaminobutyrate <=> H2O + Ectoine (R06979, EC 4.2.1.108). Catalysed by L-ectoine synthase: ectC (SporoP33_10420).

## Pentose phosphate pathway, non-oxidative phase, fructose-6P => ribose-5P (module M00007, complete in this genome)
(1) D-Fructose 6-phosphate + D-Glyceraldehyde 3-phosphate <=> D-Erythrose 4-phosphate + D-Xylulose 5-phosphate (R01067, EC 2.2.1.1). Catalysed by transketolase: SporoP33_14705.
(2) D-Erythrose 4-phosphate + D-Fructose 6-phosphate <=> Sedoheptulose 7-phosphate + D-Glyceraldehyde 3-phosphate. Sedoheptulose 7-phosphate + D-Glyceraldehyde 3-phosphate <=> D-Erythrose 4-phosphate + D-Fructose 6-phosphate (R08575, EC 2.2.1.2). Catalysed by transaldolase: SporoP33_11420.
(3) Sedoheptulose 7-phosphate + D-Glyceraldehyde 3-phosphate <=> D-Ribose 5-phosphate + D-Xylulose 5-phosphate (R01641, EC 2.2.1.1). Catalysed by transketolase: SporoP33_14705.
(4) D-Xylulose 5-phosphate <=> D-Ribulose 5-phosphate. D-Ribulose 5-phosphate <=> D-Xylulose 5-phosphate (R01529, EC 5.1.3.1). Catalysed by ribulose-phosphate 3-epimerase: SporoP33_14065.
(5) D-Ribulose 5-phosphate <=> D-Ribose 5-phosphate. D-Ribose 5-phosphate <=> D-Ribulose 5-phosphate (R01056, EC 5.3.1.6). Catalysed by ribose 5-phosphate isomerase B: SporoP33_11495.

## Assimilatory sulfate reduction, sulfate => H2S (module M00176, complete in this genome)
(1) Sulfate <=> Adenylyl sulfate. ATP + Sulfate <=> Diphosphate + Adenylyl sulfate (R00529, EC 2.7.7.4). Catalysed by sulfate adenylyltransferase: sat (SporoP33_05425).
(2) Adenylyl sulfate <=> 3'-Phosphoadenylyl sulfate. ATP + Adenylyl sulfate <=> ADP + 3'-Phosphoadenylyl sulfate (R00509, EC 2.7.1.25). Catalysed by adenylylsulfate kinase: SporoP33_05430.
(3) 3'-Phosphoadenylyl sulfate <=> Sulfite. Thioredoxin + 3'-Phosphoadenylyl sulfate <=> Thioredoxin disulfide + Sulfite + Adenosine 3',5'-bisphosphate (R02021, EC 1.8.4.8). Catalysed by phosphoadenosine phosphosulfate reductase: SporoP33_05420.
(4) Sulfite <=> Hydrogen sulfide. Hydrogen sulfide + 3 NADP+ + 3 H2O <=> Sulfite + 3 NADPH + 3 H+ (R00858, EC 1.8.1.2). Catalysed by sulfite reductase (NADPH) flavoprotein alpha-component: SporoP33_05495; sulfite reductase (NADPH) hemoprotein beta-component: SporoP33_05490.

## Phosphate acetyltransferase-acetate kinase pathway, acetyl-CoA => acetate (module M00579, complete in this genome)
(1) Acetyl-CoA <=> Acetyl phosphate. Acetyl-CoA + Orthophosphate <=> CoA + Acetyl phosphate (R00230, EC 2.3.1.8). Catalysed by phosphate acetyltransferase: eutD (SporoP33_11215); putative phosphotransacetylase: SporoP33_08450.
(2) Acetyl phosphate <=> Acetate. ATP + Acetate <=> ADP + Acetyl phosphate (R00315, EC 2.7.2.1). Catalysed by acetate kinase: SporoP33_02345.

## Dimethylsulfoniopropionate (DMSP) degradation, cleavage pathway, DMSP => propionyl-CoA (module M00993, complete in this genome)
(1) S,S-Dimethyl-beta-propiothetin <=> Dimethyl sulfide + Propenoyl-CoA. S,S-Dimethyl-beta-propiothetin + ATP + CoA <=> Dimethyl sulfide + Propenoyl-CoA + ADP + Orthophosphate (R13453). Catalysed by DMSP lyase: SporoP33_05830.
(2) Propenoyl-CoA <=> Dimethyl sulfide + Propanoyl-CoA. Propanoyl-CoA + NADP+ <=> Propenoyl-CoA + NADPH + H+ (R00919, EC 1.3.1.-). Catalysed by acrylyl-CoA reductase (NADPH): SporoP33_05815, SporoP33_07435.

## Reductive pentose phosphate cycle (Calvin cycle) (module M00165, partly present)
(1) CO2 + D-Ribulose 1,5-bisphosphate <=> 3-Phospho-D-glycerate. Reaction R00024. No gene is listed for this step.
(2) 3-Phospho-D-glycerate <=> 3-Phospho-D-glyceroyl phosphate. ATP + 3-Phospho-D-glycerate <=> ADP + 3-Phospho-D-glyceroyl phosphate (R01512, EC 2.7.2.3). Catalysed by phosphoglycerate kinase: pgk (SporoP33_04755).
(3) 3-Phospho-D-glyceroyl phosphate <=> D-Glyceraldehyde 3-phosphate. D-Glyceraldehyde 3-phosphate + Orthophosphate + NAD+ <=> 3-Phospho-D-glyceroyl phosphate + NADH + H+ (R01061, EC 1.2.1.12, 1.2.1.59). Catalysed by glyceraldehyde 3-phosphate dehydrogenase (phosphorylating): SporoP33_04760; glyceraldehyde-3-phosphate dehydrogenase (NAD(P)+) (phosphorylating): SporoP33_02210. Alternatively: D-Glyceraldehyde 3-phosphate + Orthophosphate + NADP+ <=> 3-Phospho-D-glyceroyl phosphate + NADPH + H+ (R01063, EC 1.2.1.59). Catalysed by glyceraldehyde-3-phosphate dehydrogenase (NAD(P)+) (phosphorylating): SporoP33_02210.
(4) D-Glyceraldehyde 3-phosphate <=> Glycerone phosphate (R01015, EC 5.3.1.1). Catalysed by triosephosphate isomerase (TIM): tpiA (SporoP33_04750).
(5) D-Glyceraldehyde 3-phosphate + Glycerone phosphate <=> D-Fructose 1,6-bisphosphate. D-Fructose 1,6-bisphosphate <=> Glycerone phosphate + D-Glyceraldehyde 3-phosphate (R01068, EC 4.1.2.13). Catalysed by fructose-bisphosphate aldolase, class II: SporoP33_11415.
(6) D-Fructose 1,6-bisphosphate <=> D-Fructose 6-phosphate. D-Fructose 1,6-bisphosphate + H2O <=> D-Fructose 6-phosphate + Orthophosphate (R00762, EC 3.1.3.11). Catalysed by fructose-1,6-bisphosphatase II: glpX (SporoP33_11430).
(7) D-Fructose 6-phosphate + D-Glyceraldehyde 3-phosphate <=> D-Erythrose 4-phosphate + D-Xylulose 5-phosphate. Reaction R01067 (SporoP33_14705), as in step 1 of module M00007.
(8) D-Erythrose 4-phosphate + Glycerone phosphate <=> Sedoheptulose 1,7-bisphosphate. Sedoheptulose 1,7-bisphosphate <=> Glycerone phosphate + D-Erythrose 4-phosphate (R01829, EC 4.1.2.13). Catalysed by fructose-bisphosphate aldolase, class II: SporoP33_11415.
(9) From the product of step 7: D-Erythrose 4-phosphate + D-Fructose 6-phosphate <=> Sedoheptulose 7-phosphate + D-Glyceraldehyde 3-phosphate. Reaction R08575 (SporoP33_11420), as in step 2 of module M00007.
(10) From the product of step 8: Sedoheptulose 1,7-bisphosphate <=> Sedoheptulose 7-phosphate. Reaction R01845. No gene is listed for this step.
(11) Sedoheptulose 7-phosphate + D-Glyceraldehyde 3-phosphate <=> D-Ribose 5-phosphate + D-Xylulose 5-phosphate. Reaction R01641 (SporoP33_14705), as in step 3 of module M00007.
(12) D-Ribose 5-phosphate <=> D-Ribulose 5-phosphate. Reaction R01056 (SporoP33_11495), as in step 5 of module M00007.
(13) From the product of step 11: D-Xylulose 5-phosphate <=> D-Ribulose 5-phosphate. Reaction R01529 (SporoP33_14065), as in step 4 of module M00007.
(14) D-Ribulose 5-phosphate <=> D-Ribulose 1,5-bisphosphate. Reaction R01523. No gene is listed for this step.

## Reductive citrate cycle (Arnon-Buchanan cycle) (module M00173, partly present)
(1) Acetyl-CoA <=> Pyruvate. Reaction R01196 or R10866. No gene is listed for this step.
(2) Pyruvate <=> Phosphoenolpyruvate. Reaction R00199 or R00206. No gene is listed for this step.
(3) Phosphoenolpyruvate <=> Oxaloacetate. Reaction R00345. No gene is listed for this step.
Alternative to steps 2-3: Pyruvate <=> Oxaloacetate. ATP + Pyruvate + HCO3- <=> ADP + Orthophosphate + Oxaloacetate (R00344, EC 6.4.1.1). Catalysed by pyruvate carboxylase: SporoP33_13635.
(4) Oxaloacetate <=> (S)-Malate. (S)-Malate + NAD+ <=> Oxaloacetate + NADH + H+ (R00342, EC 1.1.1.37). Catalysed by malate dehydrogenase: SporoP33_02255, SporoP33_08435.
(5) (S)-Malate <=> Fumarate. (S)-Malate <=> Fumarate + H2O (R01082, EC 4.2.1.2). Catalysed by fumarate hydratase, class I: SporoP33_05310; fumarate hydratase, class II: SporoP33_10480.
(6) Fumarate <=> Succinate. Quinone + Succinate <=> Hydroquinone + Fumarate (R02164, EC 1.3.5.1). Catalysed by succinate dehydrogenase flavoprotein subunit: sdhA (SporoP33_01895); succinate dehydrogenase iron-sulfur subunit: sdhB (SporoP33_01890); succinate dehydrogenase cytochrome b subunit: SporoP33_01900.
(7) Succinate <=> Succinyl-CoA. ATP + Succinate + CoA <=> ADP + Orthophosphate + Succinyl-CoA (R00405, EC 6.2.1.5). Catalysed by succinyl-CoA synthetase alpha subunit: SporoP33_14200; succinyl-CoA synthetase beta subunit: sucC (SporoP33_14195).
(8) Succinyl-CoA <=> 2-Oxoglutarate. Reaction R01197. No gene is listed for this step.
(9) 2-Oxoglutarate <=> Isocitrate. Isocitrate + NADP+ <=> 2-Oxoglutarate + CO2 + NADPH + H+ (R00267, EC 1.1.1.42). Catalysed by isocitrate dehydrogenase: SporoP33_02260.
(10) Isocitrate <=> cis-Aconitate. Isocitrate <=> cis-Aconitate + H2O (R01900, EC 4.2.1.3). Catalysed by aconitate hydratase A / 2-methylisocitrate dehydratase: SporoP33_00715, SporoP33_06535.
(11) cis-Aconitate <=> Citrate. Citrate <=> cis-Aconitate + H2O (R01325, EC 4.2.1.3). Catalysed by aconitate hydratase A / 2-methylisocitrate dehydratase: SporoP33_00715, SporoP33_06535.
(12) Citrate <=> (3S)-Citryl-CoA. Reaction R01322. No gene is listed for this step.
(13) (3S)-Citryl-CoA <=> Oxaloacetate + Acetyl-CoA. Reaction R00354. No gene is listed for this step.

## Methylcitrate cycle (module M00982, partly present)
(1) Oxaloacetate + Propanoyl-CoA <=> 2-Methylcitrate. 2-Methylcitrate + CoA <=> Propanoyl-CoA + Oxaloacetate + H2O (R00931, EC 2.3.3.5). Catalysed by 2-methylcitrate synthase: SporoP33_02265.
(2) 2-Methylcitrate <=> 2-Methyl-trans-aconitate. Reaction R11263. No gene is listed for this step.
(3) 2-Methyl-trans-aconitate <=> (Z)-But-2-ene-1,2,3-tricarboxylate (R11264, EC 5.3.3.-). Catalysed by 2-methylaconitate isomerase: SporoP33_06540.
(4) (Z)-But-2-ene-1,2,3-tricarboxylate <=> (2S,3R)-3-Hydroxybutane-1,2,3-tricarboxylate. (2S,3R)-3-Hydroxybutane-1,2,3-tricarboxylate <=> (Z)-But-2-ene-1,2,3-tricarboxylate + H2O (R04425, EC 4.2.1.99). Catalysed by aconitate hydratase A / 2-methylisocitrate dehydratase: SporoP33_00715, SporoP33_06535.
(5) (2S,3R)-3-Hydroxybutane-1,2,3-tricarboxylate <=> Succinate. (2S,3R)-3-Hydroxybutane-1,2,3-tricarboxylate <=> Pyruvate + Succinate (R00409, EC 4.1.3.30). Catalysed by isocitrate/methylisocitrate lyase: SporoP33_12580; methylisocitrate lyase: SporoP33_06545.
(6) Succinate <=> Fumarate. Reaction R02164 (sdhA, sdhB, SporoP33_01900), as in step 6 of module M00173.
(7) Fumarate <=> (S)-Malate. Reaction R01082 (SporoP33_05310, SporoP33_10480), as in step 5 of module M00173.
(8) (S)-Malate <=> Oxaloacetate. Reaction R00342 (SporoP33_02255, SporoP33_08435), as in step 4 of module M00173. Alternatively: (S)-Malate + Quinone <=> Oxaloacetate + Hydroquinone (R00361, EC 1.1.5.4). Catalysed by malate dehydrogenase (quinone): SporoP33_08950.

## Dissimilatory nitrate reduction, nitrate => ammonia (module M00530, partly present)
(1) Nitrate <=> Nitrite. Nitrite + Acceptor + H2O <=> Nitrate + Reduced acceptor (R00798, EC 1.7.99.-). Catalysed by nitrate reductase / nitrite oxidoreductase, alpha subunit: narZ (SporoP33_10900); nitrate reductase / nitrite oxidoreductase, beta subunit: narH (SporoP33_10905); nitrate reductase gamma subunit: SporoP33_10915. Alternatively: Nitrate + Hydroquinone <=> Nitrite + Quinone + H2O (R09497, EC 1.7.5.1). Catalysed by nitrate reductase / nitrite oxidoreductase, alpha subunit: narZ; nitrate reductase / nitrite oxidoreductase, beta subunit: narH; nitrate reductase gamma subunit: SporoP33_10915.
(2) Nitrite <=> Ammonia. Reaction R00787 or R05712. No gene is listed for this step.

## Further reactions
Acetyl-CoA <=> Malonyl-CoA. ATP + Acetyl-CoA + HCO3- <=> ADP + Orthophosphate + Malonyl-CoA (R00742, EC 6.4.1.2). Catalysed by acetyl-CoA carboxylase, biotin carboxylase subunit: SporoP33_00355; acetyl-CoA carboxylase carboxyl transferase subunit alpha: SporoP33_02290; acetyl-CoA carboxylase carboxyl transferase subunit beta: SporoP33_02295; acetyl-CoA carboxylase biotin carboxyl carrier protein: SporoP33_00350, SporoP33_13790.
Propanoyl-CoA <=> (S)-Methylmalonyl-CoA. ATP + Propanoyl-CoA + HCO3- <=> ADP + Orthophosphate + (S)-Methylmalonyl-CoA (R01859, EC 6.4.1.3). Catalysed by propionyl-CoA carboxylase beta subunit: SporoP33_00490.
(S)-Methylmalonyl-CoA <=> (R)-Methylmalonyl-CoA. (R)-Methylmalonyl-CoA <=> (S)-Methylmalonyl-CoA (R02765, EC 5.1.99.1). Catalysed by methylmalonyl-CoA/ethylmalonyl-CoA epimerase: SporoP33_00485.
(R)-Methylmalonyl-CoA <=> Succinyl-CoA (R00833, EC 5.4.99.2). Catalysed by methylmalonyl-CoA mutase: SporoP33_00460, SporoP33_00465.
Crotonoyl-CoA <=> (S)-3-Hydroxybutanoyl-CoA. (S)-3-Hydroxybutanoyl-CoA <=> Crotonoyl-CoA + H2O (R03026, EC 4.2.1.17). Catalysed by enoyl-CoA hydratase: SporoP33_01925, SporoP33_05805.
(S)-3-Hydroxybutanoyl-CoA <=> Acetoacetyl-CoA. (S)-3-Hydroxybutanoyl-CoA + NAD+ <=> Acetoacetyl-CoA + NADH + H+ (R01975, EC 1.1.1.35). Catalysed by 3-hydroxyacyl-CoA dehydrogenase: SporoP33_03965.
Acetoacetyl-CoA <=> Acetyl-CoA. 2 Acetyl-CoA <=> CoA + Acetoacetyl-CoA (R00238, EC 2.3.1.16, 2.3.1.9). Catalysed by acetyl-CoA C-acetyltransferase: SporoP33_11365; acetyl-CoA acyltransferase: SporoP33_03960.
Catechol <=> 2-Hydroxymuconate semialdehyde. Catechol + Oxygen <=> 2-Hydroxymuconate semialdehyde (R00816, EC 1.13.11.2). Catalysed by catechol 2,3-dioxygenase: SporoP33_03085.
2-Hydroxymuconate <=> gamma-Oxalocrotonate (R03966, EC 5.3.2.6). Catalysed by 4-oxalocrotonate tautomerase: SporoP33_11240.
Acetaldehyde <=> Acetyl-CoA. Acetaldehyde + CoA + NAD+ <=> Acetyl-CoA + NADH + H+ (R00228, EC 1.2.1.10). Catalysed by acetaldehyde dehydrogenase (acetylating): SporoP33_08460.
4-Methylcatechol <=> 2-Hydroxy-5-methyl-cis,cis-muconic semialdehyde. 4-Methylcatechol + Oxygen <=> 2-Hydroxy-5-methyl-cis,cis-muconic semialdehyde (R05295, EC 1.13.11.2). Catalysed by catechol 2,3-dioxygenase: SporoP33_03085.
2-Hydroxy-5-methyl-cis,cis-muconate <=> 2-Oxo-5-methyl-cis-muconate (R05389, EC 5.3.2.6). Catalysed by 4-oxalocrotonate tautomerase: SporoP33_11240.
(2S)-Ethylmalonyl-CoA <=> (2R)-Ethylmalonyl-CoA (R09979, EC 5.1.99.1). Catalysed by methylmalonyl-CoA/ethylmalonyl-CoA epimerase: SporoP33_00485.
Oxaloacetate + Acetyl-CoA <=> Citrate. Citrate + CoA <=> Acetyl-CoA + H2O + Oxaloacetate (R00351, EC 2.3.3.1, 2.3.3.5). Catalysed by citrate synthase: SporoP33_06760; 2-methylcitrate synthase: SporoP33_02265.
Isocitrate <=> Oxalosuccinate. Isocitrate + NADP+ <=> Oxalosuccinate + NADPH + H+ (R01899, EC 1.1.1.42). Catalysed by isocitrate dehydrogenase: SporoP33_02260.
Oxalosuccinate <=> 2-Oxoglutarate. Oxalosuccinate <=> 2-Oxoglutarate + CO2 (R00268, EC 1.1.1.42). Catalysed by isocitrate dehydrogenase: SporoP33_02260.
2-Oxoglutarate <=> L-Glutamate. L-Glutamate + NADP+ + H2O <=> 2-Oxoglutarate + Ammonia + NADPH + H+ (R00248, EC 1.4.1.4). Catalysed by glutamate dehydrogenase (NADP+): SporoP33_02945.
5-Oxopentanoate <=> Glutarate. 5-Oxopentanoate + NAD+ + H2O <=> Glutarate + NADH + H+ (R02401, EC 1.2.1.20). Catalysed by succinate-semialdehyde dehydrogenase / glutarate-semialdehyde dehydrogenase: gabD (SporoP33_01230).
Glycine <=> L-Serine. 5,10-Methylenetetrahydrofolate + Glycine + H2O <=> Tetrahydrofolate + L-Serine (R00945, EC 2.1.2.1). Catalysed by glycine hydroxymethyltransferase: SporoP33_11505.
Hydroxypyruvate <=> D-Glycerate. D-Glycerate + NAD+ <=> Hydroxypyruvate + NADH + H+ (R01388, EC 1.1.1.26, 1.1.1.81). Catalysed by glyoxylate reductase: SporoP33_10990; glyoxylate/hydroxypyruvate/2-ketogluconate reductase: SporoP33_12950.
D-Glycerate <=> 2-Phospho-D-glycerate. D-Glycerate + ATP <=> 2-Phospho-D-glycerate + ADP (R08572, EC 2.7.1.165). Catalysed by glycerate 2-kinase: SporoP33_10865.
2-Phospho-D-glycerate <=> Phosphoenolpyruvate. 2-Phospho-D-glycerate <=> Phosphoenolpyruvate + H2O (R00658, EC 4.2.1.11). Catalysed by enolase 1/2/3: eno (SporoP33_04740).
2-(1,2-Epoxy-1,2-dihydrophenyl)acetyl-CoA <=> 2-Oxepin-2(3H)-ylideneacetyl-CoA (R09837, EC 5.3.3.18). Catalysed by 2-(1,2-epoxy-1,2-dihydrophenyl)acetyl-CoA isomerase: SporoP33_05020, SporoP33_06850.
3-Oxo-5,6-dehydrosuberyl-CoA <=> 5-Carboxy-2-pentenoyl-CoA. 3-Oxo-5,6-dehydrosuberyl-CoA + CoA <=> 5-Carboxy-2-pentenoyl-CoA + Acetyl-CoA (R09839, EC 2.3.1.223). Catalysed by 2-(1,2-epoxy-1,2-dihydrophenyl)acetyl-CoA isomerase: SporoP33_05020, SporoP33_06850.
(3S)-3-Hydroxyadipyl-CoA <=> 3-Oxoadipyl-CoA. (3S)-3-Hydroxyadipyl-CoA + NAD+ <=> 3-Oxoadipyl-CoA + NADH + H+ (R06941, EC 1.1.1.157). Catalysed by 3-hydroxybutyryl-CoA dehydrogenase: SporoP33_11370.
3-Oxoadipyl-CoA <=> Succinyl-CoA. Succinyl-CoA + Acetyl-CoA <=> CoA + 3-Oxoadipyl-CoA (R00829, EC 2.3.1.16). Catalysed by acetyl-CoA acyltransferase: SporoP33_03960.
Acetate <=> Acetyl-CoA. ATP + Acetate + CoA <=> AMP + Diphosphate + Acetyl-CoA (R00235, EC 6.2.1.1). Catalysed by acetyl-CoA synthetase: SporoP33_02375.
Formate + Tetrahydrofolate <=> 10-Formyltetrahydrofolate. Tetrahydrofolate + Formate + ATP <=> ADP + Orthophosphate + 10-Formyltetrahydrofolate (R00943, EC 6.3.4.3). Catalysed by formate--tetrahydrofolate ligase: SporoP33_02145.
10-Formyltetrahydrofolate <=> 5,10-Methenyltetrahydrofolate. 5,10-Methenyltetrahydrofolate + H2O <=> 10-Formyltetrahydrofolate + H+ (R01655, EC 3.5.4.9). Catalysed by methylenetetrahydrofolate dehydrogenase (NADP+) / methenyltetrahydrofolate cyclohydrolase: SporoP33_00370.
5,10-Methenyltetrahydrofolate <=> 5,10-Methylenetetrahydrofolate. 5,10-Methylenetetrahydrofolate + NADP+ <=> 5,10-Methenyltetrahydrofolate + NADPH (R01220, EC 1.5.1.5). Catalysed by methylenetetrahydrofolate dehydrogenase (NADP+) / methenyltetrahydrofolate cyclohydrolase: SporoP33_00370.
5,10-Methylenetetrahydrofolate <=> 5-Methyltetrahydrofolate. 5-Methyltetrahydrofolate + NAD+ <=> 5,10-Methylenetetrahydrofolate + NADH + H+ (R07168, EC 1.5.1.54). Catalysed by methionine synthase / methylenetetrahydrofolate reductase (NADH): SporoP33_08060.
(2R)-3-Sulfolactate <=> 3-Sulfopyruvate. (2R)-3-Sulfolactate + NAD+ <=> 3-Sulfopyruvate + NADH + H+ (R07136, EC 1.1.1.37). Catalysed by malate dehydrogenase: SporoP33_02255, SporoP33_08435.
3-Oxopropanoate <=> Acetyl-CoA. 3-Oxopropanoate + CoA + NAD+ <=> Acetyl-CoA + CO2 + NADH + H+ (R00705, EC 1.2.1.18, 1.2.1.27). Catalysed by malonate-semialdehyde dehydrogenase (acetylating) / methylmalonate-semialdehyde dehydrogenase: SporoP33_05795, SporoP33_12145, SporoP33_12155.
3-Oxopropanoate <=> Acetyl-CoA. 3-Oxopropanoate + CoA + NADP+ <=> Acetyl-CoA + CO2 + NADPH + H+ (R00706, EC 1.2.1.18). Catalysed by malonate-semialdehyde dehydrogenase (acetylating) / methylmalonate-semialdehyde dehydrogenase: SporoP33_05795, SporoP33_12145, SporoP33_12155.
D-Fructose 6-phosphate <=> D-Fructose 1,6-bisphosphate. ATP + D-Fructose 6-phosphate <=> ADP + D-Fructose 1,6-bisphosphate (R00756, EC 2.7.1.11). Catalysed by 6-phosphofructokinase 1: SporoP33_02285.
Oxaloacetate <=> Phosphoenolpyruvate. ATP + Oxaloacetate <=> ADP + Phosphoenolpyruvate + CO2 (R00341, EC 4.1.1.49). Catalysed by phosphoenolpyruvate carboxykinase (ATP): SporoP33_03425.
Acetaldehyde <=> Acetate. Acetaldehyde + NAD+ + H2O <=> Acetate + NADH + H+ (R00710, EC 1.2.1.3). Catalysed by aldehyde dehydrogenase (NAD+): SporoP33_00785, SporoP33_08900, SporoP33_13415.
Acetate <=> Acetyl-CoA. ATP + Acetate + CoA <=> ADP + Acetyl-CoA + Orthophosphate (R00229, EC 6.2.1.13). Catalysed by acetate---CoA ligase (ADP-forming): SporoP33_00750.
Acetaldehyde <=> Acetate. Acetaldehyde + NADP+ + H2O <=> Acetate + NADPH + H+ (R00711, EC 1.2.1.-). Catalysed by aldehyde dehydrogenase: SporoP33_08090, SporoP33_11595.
